EMBL GEMs Gottschalkia purinilyticum DSM 1384: Alanine and Aspartate Metabolism
Organism: Gottschalkia purinilyticum DSM 1384
6 reactions and 8 genes.
The model file names no subsystems; reactions are grouped by the subsystem or pathway that their identifiers have in BiGG, VMH, KEGG or MetaCyc, so a group may be only a fragment of its pathway.

- L-Alanine ⇌ D-Alanine in the cytosol. Alanine racemase (EC 5.1.1.1), encoded by WP_050354752.1.
- 2-Oxoglutarate + L-Alanine ⇌ L-Glutamate + Pyruvate in the cytosol. L-alanine transaminase (EC 2.6.1.2), encoded by WP_050354593.1 or WP_050355020.1.
- 2-Oxoglutarate + L-Aspartate ⇌ L-Glutamate + Oxaloacetate in the cytosol. Aspartate transaminase (EC 2.6.1.1), encoded by WP_050353952.1 or WP_050354979.1 or WP_050355020.1.
- L-Asparagine + H2O → L-Aspartate + Ammonium in the cytosol. L-asparaginase (EC 3.5.1.38), encoded by WP_082154075.1.
- L-Aspartate + ATP + L-Glutamine + H2O → AMP + L-Asparagine + L-Glutamate + H+ + Diphosphate in the cytosol. Asparagine synthase (glutamine-hydrolysing) (EC 6.3.5.4), encoded by WP_050355876.1.
- L-Aspartate + ATP + Ammonium → AMP + L-Asparagine + H+ + Diphosphate in the cytosol. Asparagine synthetase (EC 6.3.1.1), encoded by WP_050353696.1.

Genes: WP_050354752.1, WP_050354593.1, WP_050355020.1, WP_082154075.1, WP_050355876.1, WP_050353696.1, WP_050353952.1, WP_050354979.1